Pathway: Glutathione metabolism - Streptococcus equi subsp. zooepidemicus CY
KEGG pathway sequ00480
Organism: Streptococcus equi subsp. zooepidemicus CY (Prokaryotes > Bacteria > Bacilli > Streptococcus)
Projected from a reference pathway through KEGG orthologs, so not all of it need apply to this organism.
Class: Metabolism > Metabolism of other amino acids

[Reactions]
NADPH + Glutathione disulfide => NADP+ + Glutathione. 2 Glutathione + NADP+ <=> Glutathione disulfide + NADPH + H+ (R00115, EC 1.8.1.7). Catalysed by glutathione reductase (NADPH): Q426_04825.
Glutathione => Glutathione disulfide. Hydrogen peroxide + 2 Glutathione <=> Glutathione disulfide + 2 H2O (R00274, EC 1.11.1.9). Catalysed by glutathione peroxidase: Q426_05600.
